Generated by homology with MetaCyc database (JunGeng/Microbiota-D3): Entner-Doudoroff pathway III (semi-phosphorylative)
Organism: Intestinibacter bartlettii DSM 16795
5 reactions and 6 genes.

- 2-dehydro-3-deoxy-D-gluconate + ATP => 2-dehydro-3-deoxy-D-gluconate 6-phosphate + ADP + H+ in the system. 2-keto-3-deoxygluconate kinase;2-dehydro-3-deoxygluconokinase;2-keto-3-deoxy-gluconate kinase;2-dehydro-3-deoxy-D-gluconate kinase;2-dehydro-3-deoxygluconate kinase (EC 2.7.1.178, 2.7.1.45), encoded by NQ514_RS03565 [WP_039905229.1].
- 2-dehydro-3-deoxy-D-gluconate 6-phosphate => D-glyceraldehyde 3-phosphate + pyruvate in the system. 2-dehydro-3-deoxy-D-gluconate-6-phosphate aldolase;2-keto-3-deoxygluconate 6-phosphate aldolase;2-dehydro-3-deoxy-phosphogluconate aldolase;2-dehydro-3-deoxy-D-gluconate-6-phosphate D-glyceraldehyde-3-phosphate-lyase (pyruvate-forming) (EC 4.1.2.55, 4.1.2.14), encoded by NQ514_RS03560 [WP_007285521.1].
- 2-phospho-D-glycerate <=> 3-phospho-D-glycerate in the system. 2,3-bisphosphoglycerate-independent phosphoglycerate mutase;2,3-bisphosphoglycerate-dependent phosphoglycerate mutase;cofactor-independent phosphoglycerate mutase (EC 5.4.2.12), encoded by gpmI [WP_007285548.1] or NQ514_RS08020 [WP_007286993.1].
- 2-phospho-D-glycerate <=> phosphoenolpyruvate + H2O in the system. enolase;phosphoglycerate enolase;phosphopyruvate hydratase (EC 4.2.1.11), encoded by eno [WP_007285549.1].
- ADP + phosphoenolpyruvate + H+ => ATP + pyruvate in the system. pyruvate kinase (EC 2.7.1.40), encoded by pyk [WP_007285450.1].